Starch and sucrose metabolism in Pantoea agglomerans IG1
Subsystem of AGORA2 Pantoea agglomerans IG1, a genome-scale metabolic model of Pantoea agglomerans IG1, version 2.01. It holds 21 reactions and 18 genes.
Reactions are grouped by the subsystem they have in other AGORA2 strains.

1. Amylomaltase (maltotriose) (AMALT1), EC 2.4.1.25
   Maltose + maltotriose -> D-glucose + Maltotetraose  (cytoplasm)
   Genes: g.24285.CDS.1414 or g.24285.CDS.3917

2. beta-glucosidase (methyl-alpha-D-glucoside) (MADGBG), EC 3.2.1.21
   Water + alpha-Methyl-D-glucoside <-> D-glucose + methanol  (cytoplasm)
   Genes: g.24285.CDS.2607

3. beta-glucosidase (MBDGBG), EC 3.2.1.21
   Water + beta-Methylglucoside <-> D-glucose + methanol  (cytoplasm)
   Genes: g.24285.CDS.2607

4. Amylomaltase (maltotetraose) (AMALT2), EC 2.4.1.25
   Maltose + Maltotetraose -> D-glucose + maltopentaose  (cytoplasm)
   Genes: g.24285.CDS.1414 or g.24285.CDS.3917

5. Amylomaltase (maltopentaose) (AMALT3), EC 2.4.1.25
   Maltose + maltopentaose -> D-glucose + Maltohexaose  (cytoplasm)
   Genes: g.24285.CDS.3917 or g.24285.CDS.1414

6. Amylomaltase (maltohexaose) (AMALT4), EC 2.4.1.25
   Maltose + Maltohexaose -> D-glucose + maltoheptaose  (cytoplasm)
   Genes: g.24285.CDS.1414 or g.24285.CDS.3917

7. Maltodextrin phosphorylase (maltoheptaose) (MLTP3), EC 2.4.1.1
   maltoheptaose + hydrogenphosphate <-> D-Glucose 1-phosphate + Maltohexaose  (cytoplasm)
   Genes: g.24285.CDS.1090 or g.24285.CDS.3568

8. 3 phospho D glyceroyl phosphate alpha D glucose 1 phosphate 6 phosphotransferase (G16BPS)
   3-Phospho-D-glyceroyl phosphate + D-Glucose 1-phosphate <-> 3-Phospho-D-glycerate + Alpha-D-Glucose 1,6-bisphosphate  (cytoplasm)
   Genes: g.24285.CDS.4070 or g.24285.CDS.712

9. Maltodextrin phosphorylase (maltopentaose) (MLTP1), EC 2.4.1.1
   maltopentaose + hydrogenphosphate <-> D-Glucose 1-phosphate + Maltotetraose  (cytoplasm)
   Genes: g.24285.CDS.3568 or g.24285.CDS.1090

10. Maltodextrin phosphorylase (maltohexaose) (MLTP2), EC 2.4.1.1
   Maltohexaose + hydrogenphosphate <-> D-Glucose 1-phosphate + maltopentaose  (cytoplasm)
   Genes: g.24285.CDS.3568 or g.24285.CDS.1090

11. 1,4-beta-D-Glucan glucohydrolase (BGLA), EC 3.2.1.21
   cellobiose + Water -> 2 D-glucose  (cytoplasm)
   Genes: g.24285.CDS.2607

12. beta-glucoside kinase, cellobiose kinase (CELLBK)
   ATP + cellobiose -> 6-Phospho-beta-D-glucosyl-(1,4)-D-glucose + ADP + proton  (cytoplasm)
   Genes: g.24285.CDS.449

13. beta-fructofuranosidase (FFSD), EC 3.2.1.26
   Water + Sucrose 6-phosphate -> D-Fructose + D-Glucose 6-phosphate  (cytoplasm)
   Genes: g.24285.CDS.3647

14. alpha,alpha-trehalose-phosphate synthase (UDP-forming) (TRE6PS), EC 2.4.1.15
   D-Glucose 6-phosphate + UDPglucose -> proton + alpha,alpha-Trehalose 6-phosphate + UDP  (cytoplasm)
   Genes: g.24285.CDS.1657 or g.24285.CDS.1185

15. trehalose-phosphatase (TRE6PP), EC 3.1.3.12
   Water + alpha,alpha-Trehalose 6-phosphate -> hydrogenphosphate + Trehalose  (cytoplasm)
   Genes: g.24285.CDS.1286

16. Alpha, Alpha-Trehalase (TREH), EC 3.2.1.28
   Water + Trehalose -> 2 D-glucose  (cytoplasm)
   Genes: g.24285.CDS.21 or g.24285.CDS.2645

17. glycogen synthase (ADPGlc) (GLCS1), EC 2.4.1.21
   ADP alpha-D-glucoside(2-) -> ADP + Glycogen + proton  (cytoplasm)
   Genes: g.24285.CDS.3175

18. glycogen phosphorylase (GLCP)
   Glycogen + hydrogenphosphate -> D-Glucose 1-phosphate  (cytoplasm)
   Genes: g.24285.CDS.1090 or g.24285.CDS.3568 or g.24285.CDS.3584

19. Alpha-Glucosidase (MALT), EC 3.2.1.20
   Water + Maltose -> 2 D-glucose  (cytoplasm)
   Genes: g.24285.CDS.2747

20. maltose-6-phosphate hydrolase (MALT6PH), EC 3.2.1.122
   Water + Maltose 6-phosphate -> D-Glucose 6-phosphate + D-glucose  (cytoplasm)

21. UDPglucose Pyrophosphohydrolase (UDPGP), EC 3.6.1.45, 3.6.1.8, 3.6.1.9
   Water + UDPglucose -> D-Glucose 1-phosphate + 2 proton + UMP  (cytoplasm)
   Genes: g.24285.CDS.2314